Vancomycin resistance - Xylella fastidiosa subsp. sandyi Ann-1
KEGG pathway xfs01502
Organism: Xylella fastidiosa subsp. sandyi Ann-1 (Prokaryotes > Bacteria > other Gammaproteobacteria > Xylella)
Genes are placed on KEGG's reference pathway by orthology. The organism may not use every step.
Class: Human Diseases > Drug resistance: antimicrobial

Genes
- D934_13165: D-alanine--D-alanine ligase [K01921; EC 6.3.2.4]
- D934_12960: alanine racemase [K01775; EC 5.1.1.1]
- D934_13190: UDP-N-acetylmuramoylalanyl-D-glutamyl-2,6-diaminopimelate--D-alanyl-D-alanine ligase [K01929; EC 6.3.2.10]
- mraY (D934_13185): phospho-N-acetylmuramoyl-pentapeptide-transferase [K01000; EC 2.7.8.13]
- D934_13175: UDP-diphospho-muramoylpentapeptide beta-N-acetylglucosaminyltransferase [K02563; EC 2.4.1.227]
- D934_12840: Peptidase M15B and M15C, D,D-carboxypeptidase VanY/endolysin [K07260; EC 3.4.17.14]
